One subsystem of Photorhabdus luminescens subsp. laumondii TTO1 (ModelSEED/ProjectNotebooks), a genome-scale metabolic model of Photorhabdus laumondii subsp. laumondii TTO1: 17 reactions and 17 genes.
The model file names no subsystems; reactions are grouped by the subsystem or pathway that their identifiers have in BiGG, VMH, KEGG or MetaCyc, so a group may be only a fragment of its pathway.

1. chorismate pyruvate-lyase (4-hydroxybenzoate-forming), EC 4.1.3.40
   Chorismate -> Pyruvate + 4-Hydroxybenzoate  (cytosol)
   Genes: peg_4174

2. Hydroxybenzoate octaprenyltransferase, EC 2.5.1.-, 2.5.1.39
   Farnesylfarnesylgeraniol + 4-Hydroxybenzoate -> 3-Octaprenyl-4-hydroxybenzoate + PPi  (cytosol)
   Genes: peg_4173

3. Octaprenyl-hydroxybenzoate decarboxylase, EC 4.1.1.-
   H+ + 3-Octaprenyl-4-hydroxybenzoate -> CO2 + 2-Octaprenylphenol  (cytosol)
   Genes: peg_4201 or peg_3020

4. rxn03394, EC 1.14.13.-
   H+ + NADPH + 2-Octaprenylphenol + O2 -> 2-Octaprenyl-6-hydroxyphenol + H2O + NADP  (cytosol)
   Genes: peg_4207

5. 2-octaprenyl-6-hydroxyphenol methylase, EC 2.1.1.222
   2-Octaprenyl-6-hydroxyphenol + S-Adenosyl-L-methionine <-> S-Adenosyl-homocysteine + H+ + 2-Octaprenyl-6-methoxyphenol  (cytosol)
   Genes: peg_2907

6. 3-demethylubiquinone-9 3-o-methyltransferase, EC 2.1.1.64
   2-Octaprenyl-3-methyl-5-hydroxy-6-methoxy-1,4-benzoquinone + S-Adenosyl-L-methionine <-> S-Adenosyl-homocysteine + Ubiquinone-8  (cytosol)
   Genes: peg_2907

7. L-Tyrosine:2-oxoglutarate aminotransferase, EC 2.6.1.1, 2.6.1.5, 2.6.1.57
   L-Tyrosine + 2-Oxoglutarate <-> L-Glutamate + p-hydroxyphenylpyruvate  (cytosol)
   Genes: peg_1484 or peg_4153

8. Chorismate hydroxymutase, EC 5.4.4.2, 5.4.99.6
   Chorismate <-> Isochorismate  (cytosol)
   Genes: peg_2930

9. 2-succinyl-5-enolpyruvyl-6-hydroxy-3-cyclohexene-1-carboxylate, EC 2.2.1.9
   H+ + Isochorismate + 2-Oxoglutarate -> CO2 + 2-Succinyl-5-enolpyruvyl-6-hydroxy-3-cyclohexene-1-carboxylate  (cytosol)
   Genes: peg_2929

10. 2-succinyl-6-hydroxy-2,4-cyclohexadiene-1-carboxylate synthase, EC 4.2.99.20
   2-Succinyl-5-enolpyruvyl-6-hydroxy-3-cyclohexene-1-carboxylate -> SHCHC + Pyruvate  (cytosol)
   Genes: peg_2928

11. O-succinylbenzoate-CoA synthase, EC 4.2.1.113
   SHCHC -> Succinylbenzoate + H2O  (cytosol)
   Genes: peg_2926

12. O-Succinylbenzoate:CoA ligase (AMP-forming), EC 6.2.1.26
   Succinylbenzoate + H+ + ATP + CoA -> AMP + Succinylbenzoyl-CoA + PPi  (cytosol)
   Genes: peg_2925

13. rxn05024, EC 4.1.3.36
   H+ + Succinylbenzoyl-CoA -> H2O + 1,4-Dihydroxy-2-naphthoyl-CoA  (cytosol)
   Genes: peg_2927

14. rxn03397, EC 2.1.1.201
   2-Octaprenyl-6-methoxy-1,4-benzoquinone + S-Adenosyl-L-methionine -> S-Adenosyl-homocysteine + H+ + 2-Octaprenyl-3-methyl-6-methoxy-1,4-benzoquinone  (cytosol)
   Genes: peg_4209

15. 2-Octaprenyl-3-methyl-6-methoxy-1,4-benzoquinone ,NADPH2:oxygen, EC 1.14.13.-
   NADPH + O2 + 2-Octaprenyl-3-methyl-6-methoxy-1,4-benzoquinone -> 2-Octaprenyl-3-methyl-5-hydroxy-6-methoxy-1,4-benzoquinone + H2O + NADP  (cytosol)
   Genes: peg_3435

16. rxn04673, EC 2.5.1.-
   1-4-Dihydroxy-2-naphthoate + Phytyl diphosphate -> H+ + CO2 + Demethylphylloquinone + PPi  (cytosol)
   Genes: peg_4547

17. rxn04674, EC 2.1.1.163
   Demethylphylloquinone + S-Adenosyl-L-methionine -> S-Adenosyl-homocysteine + H+ + Vitamin K1  (cytosol)
   Genes: peg_4209

Genes: peg_4174, peg_1484, peg_4153, peg_4173, peg_2930, peg_3435, peg_2929, peg_2927, peg_2928, peg_2907, peg_2925, peg_2926, peg_4207, peg_4201, peg_3020, peg_4209, peg_4547

Subsystem: Ubiquinone and other terpenoid-quinone biosynthesis